One subsystem of IAI1 (AuReMe/MeneVal), a genome-scale metabolic model of an organism or community that the file does not name: 4 reactions and 6 genes.

1. 4-aminobutyrate aminotransferase, PLP-dependent
   4-aminobutanoate + 2-oxoglutarate ⇌ succinate semialdehyde + L-glutamate  (cytosol)
   Genes: (ECIAI1_1327) or (ECIAI1_2758)

2. L-Glutamate:NAD+ oxidoreductase (deaminating)
   NAD(P)+ + H2O + L-glutamate ⇌ NAD(P)H + 2-oxoglutarate + ammonium + H+  (cytosol)
   Genes: ECIAI1_1822

3. glutamate decarboxylase A, PLP-dependent
   H+ + L-glutamate → CO2 + 4-aminobutanoate  (cytosol)
   Genes: (ECIAI1_1503) or (ECIAI1_3667) or (ECIAI1_1503 and ECIAI1_3667)

4. gamma-Glu-gamma-aminobutyraldehyde dehydrogenase, NAD(P)H-dependent
   succinate semialdehyde + NAD+ + H2O → succinate + NADH + 2 H+  (cytosol)
   Genes: ECIAI1_1325

Genes: ECIAI1_1327, ECIAI1_2758, ECIAI1_1822, ECIAI1_1503, ECIAI1_3667, ECIAI1_1325

Subsystem: GABA shunt